One subsystem of Leaf427 (apachecolab/GEM-Generation-Pipeline), a genome-scale metabolic model of an organism or community that the file does not name: 13 reactions and 22 genes.

1. Adenosine deaminase, EC 3.5.4.4
   Adenosine + H_2O + H+ -> Inosine + Ammonium  (cytosol)
   Genes: WP_056694605.1

2. Purine-nucleoside phosphorylase (Inosine), EC 2.4.2.1, 2.4.2.15
   Inosine + Phosphate <-> Hypoxanthine + Alpha-D-Ribose 1-phosphate  (cytosol)
   Genes: WP_056696668.1

3. Purine-nucleoside phosphorylase (Deoxyinosine), EC 2.4.2.1, 2.4.2.4
   Deoxyinosine + Phosphate <-> 2-Deoxy-D-ribose 1-phosphate + Hypoxanthine  (cytosol)
   Genes: WP_056696668.1

4. Purine-nucleoside phosphorylase (Deoxyadenosine), EC 2.4.2.1
   Deoxyadenosine + Phosphate <-> 2-Deoxy-D-ribose 1-phosphate + Adenine  (cytosol)
   Genes: WP_056696668.1

5. Purine-nucleoside phosphorylase (Deoxyguanosine), EC 2.4.2.1, 2.4.2.4
   Deoxyguanosine + Phosphate <-> 2-Deoxy-D-ribose 1-phosphate + Guanine  (cytosol)
   Genes: WP_056696668.1

6. Guanine deaminase, EC 3.5.4.3
   Guanine + H_2O + H+ -> Ammonium + Xanthine  (cytosol)
   Genes: WP_056689039.1 or WP_082537219.1

7. Xanthine dehydrogenase, EC 1.17.1.4
   H_2O + NAD+ + Xanthine -> H+ + NADH + Urate  (cytosol)
   Genes: WP_056689028.1 or WP_056692850.1 or WP_056693625.1 or WP_056693628.1 or WP_082537163.1 or (WP_056692766.1 and WP_057180406.1) or (WP_056694229.1 and WP_082537163.1) or (WP_056690727.1 and WP_056692763.1 and WP_056692855.1)

8. Uricase, EC 1.7.3.3
   2 H_2O + O_2 + Urate -> Allantoin + CO_2 + Hydrogen peroxide  (cytosol)
   Genes: WP_156382058.1

9. Allantoinase, EC 3.5.2.5
   Allantoin + H_2O -> Allantoate + H+  (cytosol)
   Genes: WP_056694226.1

10. Allantoate amidohydrolase, EC 3.5.3.9
   Allantoate + 2 H_2O + 2 H+ -> CO_2 + 2 Ammonium + (-)-Ureidoglycolate  (cytosol)
   Genes: WP_056687968.1 or WP_056696142.1

11. Xanthine phosphoribosyltransferase, EC 2.4.2.22, 2.4.2.8
   5-Phospho-alpha-D-ribose 1-diphosphate + Xanthine -> Diphosphate + Xanthosine 5'-phosphate  (cytosol)
   Genes: WP_056692056.1 or WP_056699308.1

12. Purine-nucleoside phosphorylase (Guanosine), EC 2.4.2.1, 2.4.2.15
   Guanosine + Phosphate <-> Guanine + Alpha-D-Ribose 1-phosphate  (cytosol)
   Genes: WP_056696668.1

13. Adenosine hydrolase, EC 3.2.2.1, 3.2.2.7, 3.2.2.8
   Adenosine + H_2O -> Adenine + D-Ribose  (cytosol)
   Genes: WP_056693387.1

Subsystem: Purine catabolism